Metabolic pathways - Brevundimonas sp. 'scallop' (part 3 of 7)
KEGG pathway bres01100
Organism: Brevundimonas sp. 'scallop' (Prokaryotes > Bacteria > Alphaproteobacteria > Brevundimonas)
The steps and any description are KEGG's general ones. This genome's genes are matched to them by orthology.

Coenzyme A biosynthesis, pantothenate => CoA (module M00120, complete in this genome):
3. (R)-4'-Phosphopantothenoyl-L-cysteine <=> Pantetheine 4'-phosphate. (R)-4'-Phosphopantothenoyl-L-cysteine <=> Pantetheine 4'-phosphate + CO2 (R03269, EC 4.1.1.36). Catalysed by phosphopantothenoylcysteine decarboxylase / phosphopantothenate---cysteine ligase: coaBC.
4. Pantetheine 4'-phosphate <=> Dephospho-CoA. ATP + Pantetheine 4'-phosphate <=> Diphosphate + Dephospho-CoA (R03035, EC 2.7.7.3). Catalysed by pantetheine-phosphate adenylyltransferase: coaD (E4341_11545).
5. Dephospho-CoA <=> CoA. ATP + Dephospho-CoA <=> ADP + CoA (R00130, EC 2.7.1.24). Catalysed by dephospho-CoA kinase: E4341_01740.

Methionine degradation (module M00035, complete in this genome):
1. L-Methionine <=> S-Adenosyl-L-methionine. Orthophosphate + Diphosphate + S-Adenosyl-L-methionine <=> ATP + L-Methionine + H2O (R00177, EC 2.5.1.6). Catalysed by S-adenosylmethionine synthetase: E4341_15210.
2. S-Adenosyl-L-methionine <=> S-Adenosyl-L-homocysteine. S-Adenosyl-L-methionine + DNA cytosine <=> S-Adenosyl-L-homocysteine + 5-Methylcytosine in DNA (R04858, EC 2.1.1.37). Catalysed by DNA (cytosine-5)-methyltransferase 1: E4341_01040, dcm (E4341_13930).
3. S-Adenosyl-L-homocysteine <=> L-Homocysteine. S-Adenosyl-L-homocysteine + H2O <=> Adenosine + L-Homocysteine (R00192, EC 3.13.2.1). Catalysed by adenosylhomocysteinase: E4341_03220.
4. L-Serine + L-Homocysteine <=> L-Cystathionine. L-Serine + L-Homocysteine <=> L-Cystathionine + H2O (R01290, EC 4.2.1.22). Catalysed by cystathionine beta-synthase: E4341_06685.

Adenine ribonucleotide biosynthesis, IMP => ADP,ATP (module M00049, complete in this genome):
1. IMP <=> N6-(1,2-Dicarboxyethyl)-AMP. GTP + IMP + L-Aspartate <=> GDP + Orthophosphate + N6-(1,2-Dicarboxyethyl)-AMP (R01135, EC 6.3.4.4). Catalysed by adenylosuccinate synthase: E4341_04950.
2. N6-(1,2-Dicarboxyethyl)-AMP <=> AMP. N6-(1,2-Dicarboxyethyl)-AMP <=> Fumarate + AMP (R01083, EC 4.3.2.2). Catalysed by adenylosuccinate lyase: E4341_13365.
3. AMP <=> ADP. ATP + AMP <=> 2 ADP (R00127, EC 2.7.4.3). Catalysed by adenylate kinase: E4341_10560.
4. ADP <=> ATP. ATP + NDP <=> ADP + Nucleoside triphosphate (R00331, EC 2.7.4.6). Catalysed by nucleoside-diphosphate kinase: E4341_06785.

Entner-Doudoroff pathway, glucose-6P => glyceraldehyde-3P + pyruvate (module M00008, complete in this genome):
1. beta-D-Glucose 6-phosphate <=> D-Glucono-1,5-lactone 6-phosphate. beta-D-Glucose 6-phosphate + NADP+ <=> D-Glucono-1,5-lactone 6-phosphate + NADPH + H+ (R02736, EC 1.1.1.363, 1.1.1.49). Catalysed by glucose-6-phosphate 1-dehydrogenase: zwf (E4341_04330).
2. D-Glucono-1,5-lactone 6-phosphate <=> 6-Phospho-D-gluconate. D-Glucono-1,5-lactone 6-phosphate + H2O <=> 6-Phospho-D-gluconate (R02035, EC 3.1.1.31). Catalysed by 6-phosphogluconolactonase: pgl (E4341_04325).
3. 6-Phospho-D-gluconate <=> 2-Dehydro-3-deoxy-6-phospho-D-gluconate. 6-Phospho-D-gluconate <=> 2-Dehydro-3-deoxy-6-phospho-D-gluconate + H2O (R02036, EC 4.2.1.12). Catalysed by phosphogluconate dehydratase: E4341_04320.
4. 2-Dehydro-3-deoxy-6-phospho-D-gluconate <=> D-Glyceraldehyde 3-phosphate + Pyruvate (R05605, EC 4.1.2.14). Catalysed by 2-dehydro-3-deoxyphosphogluconate aldolase / (4S)-4-hydroxy-2-oxoglutarate aldolase: E4341_04280.

Assimilatory sulfate reduction, sulfate => H2S (module M00176, complete in this genome):
1. Sulfate <=> Adenylyl sulfate. ATP + Sulfate <=> Diphosphate + Adenylyl sulfate (R00529, EC 2.7.7.4). Catalysed by bifunctional enzyme CysN/CysC: cysN (E4341_00075); sulfate adenylyltransferase subunit 2: cysD (E4341_00070).
2. Adenylyl sulfate <=> 3'-Phosphoadenylyl sulfate. ATP + Adenylyl sulfate <=> ADP + 3'-Phosphoadenylyl sulfate (R00509, EC 2.7.1.25). Catalysed by bifunctional enzyme CysN/CysC: cysN.
3. 3'-Phosphoadenylyl sulfate <=> Sulfite. Thioredoxin + 3'-Phosphoadenylyl sulfate <=> Thioredoxin disulfide + Sulfite + Adenosine 3',5'-bisphosphate (R02021, EC 1.8.4.8). Catalysed by phosphoadenosine phosphosulfate reductase: E4341_05360.
4. Sulfite <=> Hydrogen sulfide. Hydrogen sulfide + 3 NADP+ + 3 H2O <=> Sulfite + 3 NADPH + 3 H+ (R00858, EC 1.8.1.2). Catalysed by sulfite reductase (NADPH) flavoprotein alpha-component: E4341_04430; sulfite reductase (NADPH) hemoprotein beta-component: E4341_05355.

Glycine cleavage system (module M00621, complete in this genome):
1. Glycine + Lipoylprotein <=> [Protein]-S8-aminomethyldihydrolipoyllysine + CO2 (R03425, EC 1.4.4.2). Catalysed by glycine cleavage system P protein (glycine dehydrogenase) subunit 1: E4341_05670; glycine cleavage system P protein (glycine dehydrogenase) subunit 2: E4341_05665.
2. [Protein]-S8-aminomethyldihydrolipoyllysine + Tetrahydrofolate <=> Dihydrolipoylprotein + 5,10-Methylenetetrahydrofolate + Ammonia (R04125, EC 2.1.2.10). Catalysed by glycine cleavage system T protein (aminomethyltransferase): gcvT (E4341_05680).
3. Dihydrolipoylprotein <=> Lipoylprotein. Dihydrolipoylprotein + NAD+ <=> Lipoylprotein + NADH + H+ (R03815, EC 1.8.1.4). Catalysed by dihydrolipoyl dehydrogenase: lpdA.
4. From the substrate of step 2: Glycine + Tetrahydrofolate <=> Ammonia + 5,10-Methylenetetrahydrofolate. Glycine + Tetrahydrofolate + NAD+ <=> 5,10-Methylenetetrahydrofolate + Ammonia + CO2 + NADH + H+ (R01221, EC 1.4.1.27). Catalysed by glycine cleavage system P protein (glycine dehydrogenase) subunit 1: E4341_05670; glycine cleavage system P protein (glycine dehydrogenase) subunit 2: E4341_05665; dihydrolipoyl dehydrogenase: lpdA; glycine cleavage system T protein (aminomethyltransferase): gcvT; glycine cleavage system H protein: gcvH (E4341_05675).

Leucine biosynthesis, 2-oxoisovalerate => 2-oxoisocaproate (module M00432, complete in this genome):
1. 3-Methyl-2-oxobutanoic acid + Acetyl-CoA <=> alpha-Isopropylmalate. alpha-Isopropylmalate + CoA <=> Acetyl-CoA + 3-Methyl-2-oxobutanoic acid + H2O (R01213, EC 2.3.3.13). Catalysed by 2-isopropylmalate synthase: E4341_05010.
2. alpha-Isopropylmalate => (2R,3S)-3-Isopropylmalate. alpha-Isopropylmalate <=> 2-Isopropylmaleate + H2O (R03968, EC 4.2.1.33). Catalysed by 3-isopropylmalate/(R)-2-methylmalate dehydratase large subunit: leuC (E4341_05015); 3-isopropylmalate/(R)-2-methylmalate dehydratase small subunit: leuD (E4341_05020). Then: (2R,3S)-3-Isopropylmalate <=> 2-Isopropylmaleate + H2O (R04001, EC 4.2.1.33). Catalysed by 3-isopropylmalate/(R)-2-methylmalate dehydratase large subunit: leuC; 3-isopropylmalate/(R)-2-methylmalate dehydratase small subunit: leuD.
3. (2R,3S)-3-Isopropylmalate <=> 4-Methyl-2-oxopentanoate. (2R,3S)-3-Isopropylmalate + NAD+ <=> (2S)-2-Isopropyl-3-oxosuccinate + NADH + H+ (R04426, EC 1.1.1.85). Catalysed by 3-isopropylmalate dehydrogenase: leuB (E4341_05025). Then: 4-Methyl-2-oxopentanoate + CO2 <=> (2S)-2-Isopropyl-3-oxosuccinate (R01652). Non-enzymatic.

Fatty acid biosynthesis, initiation (module M00082, complete in this genome):
1. Acetyl-CoA <=> Malonyl-CoA. ATP + Acetyl-CoA + HCO3- <=> ADP + Orthophosphate + Malonyl-CoA (R00742, EC 6.4.1.2). Catalysed by acetyl-CoA carboxylase, biotin carboxylase subunit: accC (E4341_07030); acetyl-CoA carboxylase carboxyl transferase subunit alpha: E4341_10425; acetyl-CoA carboxylase carboxyl transferase subunit beta: E4341_03710; acetyl-CoA carboxylase biotin carboxyl carrier protein: accB (E4341_07035).
2. Malonyl-CoA <=> Malonyl-[acyl-carrier protein]. Malonyl-CoA + Acyl-carrier protein <=> CoA + Malonyl-[acyl-carrier protein] (R01626, EC 2.3.1.39). Catalysed by [acyl-carrier-protein] S-malonyltransferase: fabD (E4341_07675).
3. From the substrate of step 1: Acetyl-CoA <=> Acetyl-[acyl-carrier protein]. Reaction R01624. No gene is listed for this step.
4. Acetyl-[acyl-carrier protein] + Malonyl-[acyl-carrier protein] <=> Acetoacetyl-[acp]. Reaction R04355 (fabB, fabF), as in step 1 of module M00083.
Alternative to steps 3-4: Acetyl-CoA + Malonyl-[acyl-carrier protein] <=> Acetoacetyl-[acp]. Acetyl-CoA + Malonyl-[acyl-carrier protein] <=> Acetoacetyl-[acp] + CoA + CO2 (R10707, EC 2.3.1.180). Catalysed by 3-oxoacyl-[acyl-carrier-protein] synthase III: E4341_08945.

Lipoic acid biosynthesis, plants and bacteria, octanoyl-ACP => dihydrolipoyl-E2/H (module M00881, complete in this genome):
1. Octanoyl-[acp] <=> [Lipoyl-carrier protein E2]-N6-octanoyl-L-lysine. Octanoyl-[acp] + Lipoyl-carrier protein E2 <=> [Lipoyl-carrier protein E2]-N6-octanoyl-L-lysine + Acyl-carrier protein (R12427, EC 2.3.1.181). Catalysed by lipoyl(octanoyl) transferase: lipB (E4341_07490).
2. [Lipoyl-carrier protein E2]-N6-octanoyl-L-lysine <=> Enzyme N6-(dihydrolipoyl)lysine. [Lipoyl-carrier protein E2]-N6-octanoyl-L-lysine + [Fe-S] cluster scaffold protein carrying a [4Fe-4S]2+ cluster + 2 S-Adenosyl-L-methionine + 2 Reduced [2Fe-2S] ferredoxin + 8 H+ <=> Enzyme N6-(dihydrolipoyl)lysine + [Fe-S] cluster scaffold protein + 2 Hydrogen sulfide + 4 Fe2+ + 2 L-Methionine + 2 5'-Deoxyadenosine + 2 Oxidized [2Fe-2S] ferredoxin (R12423, EC 2.8.1.8). Catalysed by lipoyl synthase: lipA (E4341_09670).
3. From the substrate of step 1: Octanoyl-[acp] <=> [Glycine cleavage system H]-N6-octanoyl-L-lysine. Octanoyl-[acp] + Glycine cleavage system H <=> [Glycine cleavage system H]-N6-octanoyl-L-lysine + Acyl-carrier protein (R12428, EC 2.3.1.181). Catalysed by lipoyl(octanoyl) transferase: lipB.
4. [Glycine cleavage system H]-N6-octanoyl-L-lysine <=> Dihydrolipoylprotein. [Glycine cleavage system H]-N6-octanoyl-L-lysine + [Fe-S] cluster scaffold protein carrying a [4Fe-4S]2+ cluster + 2 S-Adenosyl-L-methionine + 2 Reduced [2Fe-2S] ferredoxin + 8 H+ <=> Dihydrolipoylprotein + [Fe-S] cluster scaffold protein + 2 Hydrogen sulfide + 4 Fe2+ + 2 L-Methionine + 2 5'-Deoxyadenosine + 2 Oxidized [2Fe-2S] ferredoxin (R12424, EC 2.8.1.8). Catalysed by lipoyl synthase: lipA.

Astaxanthin biosynthesis, beta-carotene => astaxanthin (module M01044, complete in this genome):
1. beta-Carotene <=> Echinenone. beta-Carotene + 2 Reduced acceptor + 2 Oxygen <=> Echinenone + 2 Acceptor + 3 H2O (R05345, EC 1.14.99.63). Catalysed by beta-carotene/zeaxanthin 4-ketolase: E4341_10205.
2. Echinenone <=> Canthaxanthin. Echinenone + 2 Reduced acceptor + 2 Oxygen <=> Canthaxanthin + 2 Acceptor + 3 H2O (R07563, EC 1.14.99.63). Catalysed by beta-carotene/zeaxanthin 4-ketolase: E4341_10205.
3. Canthaxanthin <=> Phoenicoxanthin. Canthaxanthin + 2 Reduced ferredoxin + H+ + Oxygen <=> Phoenicoxanthin + 2 Oxidized ferredoxin + H2O (R07568, EC 1.14.15.24). Catalysed by beta-carotene 3-hydroxylase: E4341_10165.
4. Phoenicoxanthin <=> Astaxanthin. Phoenicoxanthin + 2 Reduced ferredoxin + H+ + Oxygen <=> Astaxanthin + 2 Oxidized ferredoxin + H2O (R07572, EC 1.14.15.24). Catalysed by beta-carotene 3-hydroxylase: E4341_10165.

Zeaxanthin biosynthesis, lycopene => beta-carotene => zeaxanthin (module M01045, complete in this genome):
1. Lycopene <=> gamma-Carotene (R05341, EC 5.5.1.19). Catalysed by lycopene beta-cyclase: crtY (E4341_10200).
2. gamma-Carotene <=> beta-Carotene (R03824, EC 5.5.1.19). Catalysed by lycopene beta-cyclase: crtY.
3. beta-Carotene => beta-Cryptoxanthin. beta-Carotene + 2 Reduced ferredoxin + H+ + Oxygen <=> beta-Cryptoxanthin + 2 Oxidized ferredoxin + H2O (R07558, EC 1.14.15.24). Catalysed by beta-carotene 3-hydroxylase: E4341_10165.
4. beta-Cryptoxanthin => Zeaxanthin. beta-Cryptoxanthin + 2 Reduced ferredoxin + H+ + Oxygen <=> Zeaxanthin + 2 Oxidized ferredoxin + H2O (R07559, EC 1.14.15.24). Catalysed by beta-carotene 3-hydroxylase: E4341_10165.

C10-C20 isoprenoid biosynthesis, bacteria (module M00364, complete in this genome):
1. Dimethylallyl diphosphate + Isopentenyl diphosphate <=> Geranyl diphosphate. Dimethylallyl diphosphate + Isopentenyl diphosphate <=> Diphosphate + Geranyl diphosphate (R01658, EC 2.5.1.1). Catalysed by farnesyl diphosphate synthase: E4341_05325; geranylgeranyl diphosphate synthase, type II: E4341_10175.
2. Geranyl diphosphate + Isopentenyl diphosphate <=> trans,trans-Farnesyl diphosphate. Geranyl diphosphate + Isopentenyl diphosphate <=> Diphosphate + trans,trans-Farnesyl diphosphate (R02003, EC 2.5.1.10). Catalysed by farnesyl diphosphate synthase: E4341_05325; geranylgeranyl diphosphate synthase, type II: E4341_10175.
3. trans,trans-Farnesyl diphosphate + Isopentenyl diphosphate <=> Geranylgeranyl diphosphate. trans,trans-Farnesyl diphosphate + Isopentenyl diphosphate <=> Diphosphate + Geranylgeranyl diphosphate (R02061, EC 2.5.1.29). Catalysed by geranylgeranyl diphosphate synthase, type II: E4341_10175.

Proline biosynthesis, glutamate => proline (module M00015, complete in this genome):
1. L-Glutamate <=> L-Glutamyl 5-phosphate. ATP + L-Glutamate <=> ADP + L-Glutamyl 5-phosphate (R00239, EC 2.7.2.11). Catalysed by glutamate 5-kinase: E4341_14495.
2. L-Glutamyl 5-phosphate <=> L-Glutamate 5-semialdehyde. L-Glutamate 5-semialdehyde + Orthophosphate + NADP+ <=> L-Glutamyl 5-phosphate + NADPH + H+ (R03313, EC 1.2.1.41). Catalysed by glutamate-5-semialdehyde dehydrogenase: E4341_14500.
3. L-Glutamate 5-semialdehyde <=> (S)-1-Pyrroline-5-carboxylate. L-Glutamate 5-semialdehyde <=> (S)-1-Pyrroline-5-carboxylate + H2O (R03314). Non-enzymatic.
4. (S)-1-Pyrroline-5-carboxylate <=> L-Proline. L-Proline + NADP+ <=> (S)-1-Pyrroline-5-carboxylate + NADPH + H+ (R01251, EC 1.5.1.2). Catalysed by pyrroline-5-carboxylate reductase: E4341_05180, E4341_13130.

Propanoyl-CoA metabolism, propanoyl-CoA => succinyl-CoA (module M00741, complete in this genome):
1. Propanoyl-CoA <=> (S)-Methylmalonyl-CoA. ATP + Propanoyl-CoA + HCO3- <=> ADP + Orthophosphate + (S)-Methylmalonyl-CoA (R01859, EC 6.4.1.3). Catalysed by propionyl-CoA carboxylase alpha subunit: E4341_11850; propionyl-CoA carboxylase beta subunit: E4341_11855.
2. (S)-Methylmalonyl-CoA <=> (R)-Methylmalonyl-CoA. (R)-Methylmalonyl-CoA <=> (S)-Methylmalonyl-CoA (R02765, EC 5.1.99.1). Catalysed by methylmalonyl-CoA/ethylmalonyl-CoA epimerase: mce (E4341_11835).
3. (R)-Methylmalonyl-CoA <=> Succinyl-CoA (R00833, EC 5.4.99.2). Catalysed by methylmalonyl-CoA mutase: scpA (E4341_11840), E4341_11845.

UDP-Glc biosynthesis, Glc => UDP-Glc (module M00549, complete in this genome):
1. alpha-D-Glucose <=> alpha-D-Glucose 6-phosphate. ATP + alpha-D-Glucose <=> ADP + alpha-D-Glucose 6-phosphate (R01786, EC 2.7.1.2). Catalysed by glucokinase: glk (E4341_04315).
2. alpha-D-Glucose 6-phosphate <=> D-Glucose 1-phosphate. D-Glucose 1-phosphate <=> alpha-D-Glucose 6-phosphate (R00959, EC 5.4.2.2). Catalysed by phosphoglucomutase: E4341_14420; phosphomannomutase / phosphoglucomutase: E4341_02315.
3. D-Glucose 1-phosphate <=> UDP-glucose. UTP + D-Glucose 1-phosphate <=> Diphosphate + UDP-glucose (R00289, EC 2.7.7.9). Catalysed by UTP--glucose-1-phosphate uridylyltransferase: galU (E4341_00450).

Arginine biosynthesis, ornithine => arginine (module M00844, complete in this genome):
1. Carbamoyl phosphate + L-Ornithine <=> L-Citrulline. Carbamoyl phosphate + L-Ornithine <=> Orthophosphate + L-Citrulline (R01398, EC 2.1.3.3). Catalysed by ornithine carbamoyltransferase: argF (E4341_03485).
2. L-Citrulline + L-Aspartate <=> N-(L-Arginino)succinate. ATP + L-Citrulline + L-Aspartate <=> AMP + Diphosphate + N-(L-Arginino)succinate (R01954, EC 6.3.4.5). Catalysed by argininosuccinate synthase: E4341_01150.
3. N-(L-Arginino)succinate <=> L-Arginine + Fumarate. N-(L-Arginino)succinate <=> Fumarate + L-Arginine (R01086, EC 4.3.2.1). Catalysed by argininosuccinate lyase: argH (E4341_02855).

Cysteine biosynthesis, serine => cysteine (module M00021, complete in this genome):
1. L-Serine <=> O-Acetyl-L-serine. L-Serine + Acetyl-CoA <=> O-Acetyl-L-serine + CoA (R00586, EC 2.3.1.30). Catalysed by serine O-acetyltransferase: cysE (E4341_06755).
2. O-Acetyl-L-serine + Hydrogen sulfide <=> L-Cysteine. O-Acetyl-L-serine + Hydrogen sulfide <=> L-Cysteine + Acetate (R00897, EC 2.5.1.47). Catalysed by cysteine synthase: cysK (E4341_04790), E4341_05365.

Glutathione biosynthesis, glutamate => glutathione (module M00118, complete in this genome):
1. L-Glutamate <=> gamma-L-Glutamyl-L-cysteine. ATP + L-Glutamate + L-Cysteine <=> ADP + Orthophosphate + gamma-L-Glutamyl-L-cysteine (R00894, EC 6.3.2.2). Catalysed by glutamate---cysteine ligase: E4341_14125.
2. gamma-L-Glutamyl-L-cysteine <=> Glutathione. ATP + gamma-L-Glutamyl-L-cysteine + Glycine <=> ADP + Orthophosphate + Glutathione (R00497, EC 6.3.2.3). Catalysed by glutathione synthase: gshB (E4341_01280).

CAM (Crassulacean acid metabolism), light (module M00169, complete in this genome):
1. (S)-Malate <=> Pyruvate + CO2. (S)-Malate + NADP+ <=> Pyruvate + CO2 + NADPH + H+ (R00216, EC 1.1.1.40). Catalysed by malate dehydrogenase (oxaloacetate-decarboxylating)(NADP+): E4341_02100.
2. Pyruvate <=> Phosphoenolpyruvate. ATP + Pyruvate + Orthophosphate <=> AMP + Phosphoenolpyruvate + Diphosphate (R00206, EC 2.7.9.1). Catalysed by pyruvate, orthophosphate dikinase: E4341_13305.

Proline degradation, proline => glutamate (module M00970, complete in this genome):
1. L-Proline <=> (S)-1-Pyrroline-5-carboxylate. L-Proline + Quinone <=> (S)-1-Pyrroline-5-carboxylate + Hydroquinone (R01253, EC 1.5.5.2). Catalysed by RHH-type transcriptional regulator, proline utilization regulon repressor / proline dehydrogenase / delta 1-pyrroline-5-carboxylate dehydrogenase: putA (E4341_02335).
2. (S)-1-Pyrroline-5-carboxylate <=> L-Glutamate 5-semialdehyde. L-Glutamate 5-semialdehyde <=> (S)-1-Pyrroline-5-carboxylate + H2O (R03314). Non-enzymatic.
3. L-Glutamate 5-semialdehyde <=> L-Glutamate. L-Glutamate 5-semialdehyde + NADP+ + H2O <=> L-Glutamate + NADPH + H+ (R13148, EC 1.2.1.88). Catalysed by RHH-type transcriptional regulator, proline utilization regulon repressor / proline dehydrogenase / delta 1-pyrroline-5-carboxylate dehydrogenase: putA.

UDP-GlcA/GalA biosynthesis, UDP-Glc => UDP-GlcA => UDP-GalA (module M00999, complete in this genome):
1. UDP-glucose <=> UDP-glucuronate. UDP-glucose + H2O + 2 NAD+ <=> UDP-glucuronate + 2 NADH + 2 H+ (R00286, EC 1.1.1.22). Catalysed by UDPglucose 6-dehydrogenase: E4341_12600.
2. UDP-glucuronate <=> UDP-D-galacturonate (R01385, EC 5.1.3.6). Catalysed by UDP-glucuronate 4-epimerase: E4341_12605.

UDP-Galf biosynthesis, UDP-Glc => UDP-Galf (module M01004, complete in this genome):
1. UDP-glucose <=> UDP-alpha-D-galactose (R00291, EC 5.1.3.2). Catalysed by UDP-glucose 4-epimerase: E4341_02415, galE (E4341_14475).
2. UDP-alpha-D-galactose <=> UDP-alpha-D-galactofuranose (R00505, EC 5.4.99.9). Catalysed by UDP-galactopyranose mutase: glf (E4341_11370).

Valine/isoleucine biosynthesis, pyruvate => valine / 2-oxobutanoate => isoleucine (module M00019, partly present):
1. Pyruvate <=> (S)-2-Acetolactate. (S)-2-Acetolactate + CO2 <=> 2 Pyruvate (R00226, EC 2.2.1.6). Catalysed by acetolactate synthase I/II/III large subunit: E4341_05000.
2. (S)-2-Acetolactate <=> 3-Hydroxy-3-methyl-2-oxobutanoic acid (R05071, EC 1.1.1.86). Catalysed by ketol-acid reductoisomerase: ilvC (E4341_04995), ilvC (E4341_09475).
3. 3-Hydroxy-3-methyl-2-oxobutanoic acid => (R)-2,3-Dihydroxy-3-methylbutanoate. (R)-2,3-Dihydroxy-3-methylbutanoate + NADP+ <=> 3-Hydroxy-3-methyl-2-oxobutanoic acid + NADPH + H+ (R04440, EC 1.1.1.86). Catalysed by ketol-acid reductoisomerase: ilvC.
Alternative to steps 2-3: (S)-2-Acetolactate => (R)-2,3-Dihydroxy-3-methylbutanoate. (R)-2,3-Dihydroxy-3-methylbutanoate + NADP+ <=> (S)-2-Acetolactate + NADPH + H+ (R04439, EC 1.1.1.86). Catalysed by ketol-acid reductoisomerase: ilvC.
4. (R)-2,3-Dihydroxy-3-methylbutanoate <=> 3-Methyl-2-oxobutanoic acid. (R)-2,3-Dihydroxy-3-methylbutanoate <=> 3-Methyl-2-oxobutanoic acid + H2O (R04441, EC 4.2.1.9). Catalysed by dihydroxy-acid dehydratase: E4341_04990.
5. 3-Methyl-2-oxobutanoic acid <=> L-Valine. L-Valine + 2-Oxoglutarate <=> 3-Methyl-2-oxobutanoic acid + L-Glutamate (R01214, EC 2.6.1.42). Catalysed by branched-chain amino acid aminotransferase: E4341_05200.
6. New starting compound: 2-Oxobutanoate <=> (S)-2-Aceto-2-hydroxybutanoate. Pyruvate + 2-Oxobutanoate <=> (S)-2-Aceto-2-hydroxybutanoate + CO2 (R08648, EC 2.2.1.6). Catalysed by acetolactate synthase I/II/III large subunit: E4341_05000.
7. (S)-2-Aceto-2-hydroxybutanoate <=> (R)-3-Hydroxy-3-methyl-2-oxopentanoate (R05069, EC 1.1.1.86). Catalysed by ketol-acid reductoisomerase: ilvC.
8. (R)-3-Hydroxy-3-methyl-2-oxopentanoate => (R)-2,3-Dihydroxy-3-methylpentanoate. (R)-2,3-Dihydroxy-3-methylpentanoate + NADP+ <=> (R)-3-Hydroxy-3-methyl-2-oxopentanoate + NADPH + H+ (R05068, EC 1.1.1.86). Catalysed by ketol-acid reductoisomerase: ilvC.
9. (R)-2,3-Dihydroxy-3-methylpentanoate <=> (S)-3-Methyl-2-oxopentanoic acid. (R)-2,3-Dihydroxy-3-methylpentanoate <=> (S)-3-Methyl-2-oxopentanoic acid + H2O (R05070, EC 4.2.1.9). Catalysed by dihydroxy-acid dehydratase: E4341_04990.
10. (S)-3-Methyl-2-oxopentanoic acid <=> L-Isoleucine. L-Isoleucine + 2-Oxoglutarate <=> (S)-3-Methyl-2-oxopentanoic acid + L-Glutamate (R02199, EC 2.6.1.42). Catalysed by branched-chain amino acid aminotransferase: E4341_05200.

Pentose phosphate pathway (Pentose phosphate cycle) (module M00004, partly present):
1. beta-D-Glucose 6-phosphate <=> D-Glucono-1,5-lactone 6-phosphate. Reaction R02736 (zwf), as in step 1 of module M00008. Alternatively: beta-D-Glucose 6-phosphate + NAD+ <=> D-Glucono-1,5-lactone 6-phosphate + NADH + H+ (R10907, EC 1.1.1.363). Catalysed by glucose-6-phosphate 1-dehydrogenase: zwf.
2. D-Glucono-1,5-lactone 6-phosphate <=> 6-Phospho-D-gluconate. Reaction R02035 (pgl), as in step 2 of module M00008.
3. 6-Phospho-D-gluconate <=> D-Ribulose 5-phosphate. Reaction R01528 or R10221. No gene is listed for this step.
4. D-Ribulose 5-phosphate <=> D-Xylulose 5-phosphate. Reaction R01529 (E4341_02240), as in step 4 of module M00007.
5. From the product of step 3: D-Ribulose 5-phosphate <=> D-Ribose 5-phosphate. Reaction R01056 (rpiA), as in step 5 of module M00007.
6. D-Ribose 5-phosphate + D-Xylulose 5-phosphate <=> Sedoheptulose 7-phosphate + D-Glyceraldehyde 3-phosphate. Reaction R01641 (tkt), as in step 3 of module M00007.
7. Sedoheptulose 7-phosphate + D-Glyceraldehyde 3-phosphate <=> D-Erythrose 4-phosphate + D-Fructose 6-phosphate. Reaction R08575 (fsa), as in step 2 of module M00007.
8. D-Erythrose 4-phosphate + D-Xylulose 5-phosphate <=> D-Fructose 6-phosphate + D-Glyceraldehyde 3-phosphate. Reaction R01067 (tkt), as in step 1 of module M00007.
9. D-Fructose 6-phosphate <=> alpha-D-Glucose 6-phosphate. alpha-D-Glucose 6-phosphate <=> D-Fructose 6-phosphate (R13199, EC 5.3.1.9). Catalysed by glucose-6-phosphate isomerase: E4341_00755.
10. alpha-D-Glucose 6-phosphate <=> beta-D-Glucose 6-phosphate (R02739, EC 5.3.1.9). Catalysed by glucose-6-phosphate isomerase: E4341_00755.

KDO2-lipid A biosynthesis, Raetz pathway, LpxL-LpxM type (module M00060, partly present):
1. UDP-N-acetyl-alpha-D-glucosamine <=> UDP-3-O-(3-hydroxytetradecanoyl)-N-acetylglucosamine. (3R)-3-Hydroxytetradecanoyl-[acyl-carrier protein] + UDP-N-acetyl-alpha-D-glucosamine <=> Acyl-carrier protein + UDP-3-O-(3-hydroxytetradecanoyl)-N-acetylglucosamine (R04567, EC 2.3.1.129). Catalysed by UDP-N-acetylglucosamine acyltransferase: lpxA (E4341_08695).
2. UDP-3-O-(3-hydroxytetradecanoyl)-N-acetylglucosamine <=> UDP-3-O-(3-hydroxytetradecanoyl)-D-glucosamine. UDP-3-O-(3-hydroxytetradecanoyl)-N-acetylglucosamine + H2O <=> UDP-3-O-(3-hydroxytetradecanoyl)-D-glucosamine + Acetate (R04587, EC 3.5.1.108). Catalysed by UDP-3-O-[3-hydroxymyristoyl] N-acetylglucosamine deacetylase: E4341_05150.
3. UDP-3-O-(3-hydroxytetradecanoyl)-D-glucosamine <=> UDP-2,3-bis(3-hydroxytetradecanoyl)glucosamine. UDP-3-O-(3-hydroxytetradecanoyl)-D-glucosamine + (3R)-3-Hydroxytetradecanoyl-[acyl-carrier protein] <=> UDP-2,3-bis(3-hydroxytetradecanoyl)glucosamine + Acyl-carrier protein (R04550, EC 2.3.1.191). Catalysed by UDP-3-O-[3-hydroxymyristoyl] glucosamine N-acyltransferase: lpxD (E4341_08685).
4. UDP-2,3-bis(3-hydroxytetradecanoyl)glucosamine <=> Lipid X. UDP-2,3-bis(3-hydroxytetradecanoyl)glucosamine + H2O <=> UMP + Lipid X (R04549, EC 3.6.1.54). Catalysed by UDP-2,3-diacylglucosamine hydrolase: E4341_08700.
5. UDP-2,3-bis(3-hydroxytetradecanoyl)glucosamine + Lipid X <=> Lipid A disaccharide. UDP-2,3-bis(3-hydroxytetradecanoyl)glucosamine + Lipid X <=> UDP + Lipid A disaccharide (R04606, EC 2.4.1.182). Catalysed by lipid-A-disaccharide synthase: lpxB (E4341_08705).
6. Lipid A disaccharide <=> 2,3,2'3'-Tetrakis(3-hydroxytetradecanoyl)-D-glucosaminyl-1,6-beta-D-glucosamine 1,4'-bisphosphate. ATP + Lipid A disaccharide <=> ADP + 2,3,2'3'-Tetrakis(3-hydroxytetradecanoyl)-D-glucosaminyl-1,6-beta-D-glucosamine 1,4'-bisphosphate (R04657, EC 2.7.1.130). Catalysed by tetraacyldisaccharide 4'-kinase: lpxK (E4341_05765).
7. 2,3,2'3'-Tetrakis(3-hydroxytetradecanoyl)-D-glucosaminyl-1,6-beta-D-glucosamine 1,4'-bisphosphate <=> 3-Deoxy-D-manno-octulosonyl-lipid IV(A). 2,3,2'3'-Tetrakis(3-hydroxytetradecanoyl)-D-glucosaminyl-1,6-beta-D-glucosamine 1,4'-bisphosphate + CMP-3-deoxy-D-manno-octulosonate <=> 3-Deoxy-D-manno-octulosonyl-lipid IV(A) + CMP (R04658, EC 2.4.99.12). Catalysed by 3-deoxy-D-manno-octulosonic-acid transferase: E4341_05770.
8. 3-Deoxy-D-manno-octulosonyl-lipid IV(A) <=> KDO2-lipid IVA. 3-Deoxy-D-manno-octulosonyl-lipid IV(A) + CMP-3-deoxy-D-manno-octulosonate <=> KDO2-lipid IVA + CMP (R05074, EC 2.4.99.13). Catalysed by 3-deoxy-D-manno-octulosonic-acid transferase: E4341_05770.
9. KDO2-lipid IVA <=> Lauroyl-KDO2-lipid IV(A). Dodecanoyl-[acyl-carrier protein] + KDO2-lipid IVA <=> Lauroyl-KDO2-lipid IV(A) + Acyl-carrier protein (R05146, EC 2.3.1.241). Catalysed by Kdo2-lipid IVA lauroyltransferase/acyltransferase: E4341_12560.
10. Lauroyl-KDO2-lipid IV(A) <=> KDO2-lipid A. Reaction R05075. No gene is listed for this step.

Heme biosynthesis, plants and bacteria, glutamate => heme (module M00121, partly present):
1. L-Glutamate <=> L-Glutamyl-tRNA(Glu). tRNA(Glu) + L-Glutamate + ATP <=> L-Glutamyl-tRNA(Glu) + Diphosphate + AMP (R05578, EC 6.1.1.17). Catalysed by glutamyl-tRNA synthetase: E4341_06485, E4341_08720.
2. L-Glutamyl-tRNA(Glu) <=> (S)-4-Amino-5-oxopentanoate. Reaction R04109. No gene is listed for this step.
3. (S)-4-Amino-5-oxopentanoate <=> 5-Aminolevulinate. Reaction R02272. No gene is listed for this step.
4. 5-Aminolevulinate <=> Porphobilinogen. 2 5-Aminolevulinate <=> Porphobilinogen + 2 H2O (R00036, EC 4.2.1.24). Catalysed by porphobilinogen synthase: hemB (E4341_08850).
5. Porphobilinogen <=> Hydroxymethylbilane. 4 Porphobilinogen + H2O <=> Hydroxymethylbilane + 4 Ammonia (R00084, EC 2.5.1.61). Catalysed by hydroxymethylbilane synthase: hemC (E4341_15170).
6. Hydroxymethylbilane <=> Uroporphyrinogen III. Hydroxymethylbilane <=> Uroporphyrinogen III + H2O (R03165, EC 4.2.1.75). Catalysed by uroporphyrinogen-III synthase: E4341_15175.
7. Uroporphyrinogen III <=> Coproporphyrinogen III. Uroporphyrinogen III <=> Coproporphyrinogen III + 4 CO2 (R03197, EC 4.1.1.37). Catalysed by uroporphyrinogen decarboxylase: E4341_01720.
8. Coproporphyrinogen III <=> Protoporphyrinogen IX. Coproporphyrinogen III + Oxygen <=> Protoporphyrinogen IX + 2 CO2 + 2 H2O (R03220, EC 1.3.3.3). Catalysed by coproporphyrinogen III oxidase: hemF (E4341_11785). Alternatively: Coproporphyrinogen III + 2 S-Adenosyl-L-methionine <=> Protoporphyrinogen IX + 2 CO2 + 2 L-Methionine + 2 5'-Deoxyadenosine (R06895, EC 1.3.98.3). Catalysed by oxygen-independent coproporphyrinogen III oxidase: hemN (E4341_12145).
9. Protoporphyrinogen IX <=> Protoporphyrin. Protoporphyrinogen IX + 3 Acceptor <=> Protoporphyrin + 3 Reduced acceptor (R12605, EC 1.3.99.-). Catalysed by protoporphyrinogen IX oxidase: E4341_01710.
10. Protoporphyrin <=> Heme. Protoporphyrin + Fe2+ <=> Heme + 2 H+ (R00310, EC 4.98.1.1). Catalysed by protoporphyrin/coproporphyrin ferrochelatase: hemH (E4341_01715).

Riboflavin biosynthesis, plants and bacteria, GTP => riboflavin/FMN/FAD (module M00125, partly present):
1. GTP <=> 2,5-Diamino-6-(5-phospho-D-ribosylamino)pyrimidin-4(3H)-one. GTP + 4 H2O <=> Formate + 2,5-Diamino-6-(5-phospho-D-ribosylamino)pyrimidin-4(3H)-one + 2 Orthophosphate (R00425, EC 3.5.4.25). Catalysed by 3,4-dihydroxy 2-butanone 4-phosphate synthase / GTP cyclohydrolase II: ribB (E4341_08895).
2. 2,5-Diamino-6-(5-phospho-D-ribosylamino)pyrimidin-4(3H)-one <=> 5-Amino-6-(5'-phosphoribosylamino)uracil. 2,5-Diamino-6-(5-phospho-D-ribosylamino)pyrimidin-4(3H)-one + H2O <=> 5-Amino-6-(5'-phosphoribosylamino)uracil + Ammonia (R03459, EC 3.5.4.26). Catalysed by diaminohydroxyphosphoribosylaminopyrimidine deaminase / 5-amino-6-(5-phosphoribosylamino)uracil reductase: E4341_08885, E4341_15220.
3. 5-Amino-6-(5'-phosphoribosylamino)uracil <=> 5-Amino-6-(5'-phospho-D-ribitylamino)uracil. 5-Amino-6-(5'-phospho-D-ribitylamino)uracil + NADP+ <=> 5-Amino-6-(5'-phosphoribosylamino)uracil + NADPH + H+ (R03458, EC 1.1.1.193). Catalysed by diaminohydroxyphosphoribosylaminopyrimidine deaminase / 5-amino-6-(5-phosphoribosylamino)uracil reductase: E4341_08885, E4341_15220.
4. 5-Amino-6-(5'-phospho-D-ribitylamino)uracil <=> 5-Amino-6-(1-D-ribitylamino)uracil. Reaction R07280. No gene is listed for this step.
5. New starting compound: D-Ribulose 5-phosphate <=> L-3,4-Dihydroxybutan-2-one 4-phosphate. D-Ribulose 5-phosphate <=> L-3,4-Dihydroxybutan-2-one 4-phosphate + Formate (R07281, EC 4.1.99.12). Catalysed by 3,4-dihydroxy 2-butanone 4-phosphate synthase / GTP cyclohydrolase II: ribB.
6. 5-Amino-6-(1-D-ribitylamino)uracil + L-3,4-Dihydroxybutan-2-one 4-phosphate <=> 6,7-Dimethyl-8-(D-ribityl)lumazine. 5-Amino-6-(1-D-ribitylamino)uracil + L-3,4-Dihydroxybutan-2-one 4-phosphate <=> 6,7-Dimethyl-8-(D-ribityl)lumazine + 2 H2O + Orthophosphate (R04457, EC 2.5.1.78). Catalysed by 6,7-dimethyl-8-ribityllumazine synthase: E4341_08900.
7. 6,7-Dimethyl-8-(D-ribityl)lumazine <=> Riboflavin. 2 6,7-Dimethyl-8-(D-ribityl)lumazine <=> Riboflavin + 5-Amino-6-(1-D-ribitylamino)uracil (R00066, EC 2.5.1.9). Catalysed by riboflavin synthase: E4341_08890.
8. Riboflavin <=> FMN. ATP + Riboflavin <=> ADP + FMN (R00549, EC 2.7.1.26). Catalysed by riboflavin kinase / FMN adenylyltransferase: E4341_12585.
9. FMN <=> FAD. ATP + FMN <=> Diphosphate + FAD (R00161, EC 2.7.7.2). Catalysed by riboflavin kinase / FMN adenylyltransferase: E4341_12585.

Pimeloyl-ACP biosynthesis, BioC-BioH pathway, malonyl-ACP => pimeloyl-ACP (module M00572, partly present):
1. Malonyl-[acyl-carrier protein] <=> Malonyl-[acp] methyl ester. Reaction R09543. No gene is listed for this step.
2. Malonyl-[acp] methyl ester <=> 3-Ketoglutaryl-[acp] methyl ester. Malonyl-[acp] methyl ester + Malonyl-[acyl-carrier protein] <=> 3-Ketoglutaryl-[acp] methyl ester + CO2 + Acyl-carrier protein (R10115, EC 2.3.1.179, 2.3.1.41). Catalysed by 3-oxoacyl-[acyl-carrier-protein] synthase I: fabB; 3-oxoacyl-[acyl-carrier-protein] synthase II: fabF.
3. 3-Ketoglutaryl-[acp] methyl ester <=> 3-Hydroxyglutaryl-[acp] methyl ester. 3-Ketoglutaryl-[acp] methyl ester + NADPH + H+ <=> 3-Hydroxyglutaryl-[acp] methyl ester + NADP+ (R10116, EC 1.1.1.100). Catalysed by 3-oxoacyl-[acyl-carrier protein] reductase: E4341_03180, E4341_05520, fabG.
4. 3-Hydroxyglutaryl-[acp] methyl ester <=> Enoylglutaryl-[acp] methyl ester. 3-Hydroxyglutaryl-[acp] methyl ester <=> Enoylglutaryl-[acp] methyl ester + H2O (R10117, EC 4.2.1.59). Catalysed by 3-hydroxyacyl-[acyl-carrier-protein] dehydratase: fabZ.
